Cofactor and Prosthetic Group Metabolism in an organism or community that the file does not name
Subsystem of SRR9275276.asm1 (Gibbons-Lab/2021_microbiome_course_data), a genome-scale metabolic model of an organism or community that the file does not name. It holds 20 reactions and 23 genes.
The model file names no subsystems; reactions are grouped by the subsystem or pathway that their identifiers have in BiGG, VMH, KEGG or MetaCyc, so a group may be only a fragment of its pathway.

1. Alkaline phosphatase (Dihydroneopterin)
   2-Amino-4-hydroxy-6-(erythro-1,2,3-trihydroxypropyl)dihydropteridine triphosphate + 3 H2O -> Dihydroneopterin + 2 H+ + 3 Phosphate  (cytosol)
   Genes: k141_15_6

2. Dephospho-CoA kinase
   ATP + Dephospho-CoA -> ADP + CoA + H+  (cytosol)
   Genes: k141_23_62

3. GTP cyclohydrolase II
   GTP + 3 H2O -> 2 5 Diamino 6 hydroxy 4 5 phosphoribosylamino pyrimidine + Formate + 2 H+ + Diphosphate  (cytosol)
   Genes: k141_5_13

4. ATP:GTP 3'-diphosphotransferase, EC 2.7.6.5
   ATP + GTP -> AMP + Guanosine 3'-diphosphate 5'-triphosphate + H+  (cytosol)
   Genes: k141_56_19

5. Nicotinamide ribonucleotide phosphohydrolase
   H2O + NMN -> Phosphate + N Ribosylnicotinamide  (cytosol)
   Genes: k141_20_34

6. Purine-nucleoside phosphorylase
   Phosphate + N Ribosylnicotinamide <-> Nicotinamide + Alpha-D-Ribose 1-phosphate + H+  (cytosol)
   Genes: k141_89_146

7. Nucleotide phosphatase
   Nicotinate D-ribonucleoside + Phosphate <-> Nicotinate + Alpha-D-Ribose 1-phosphate + H+  (cytosol)
   Genes: k141_89_146

8. Pantothenate synthase
   Beta-Alanine + ATP + (R)-Pantoate -> AMP + (R)-Pantothenate + Diphosphate + H+  (cytosol)
   Genes: k141_56_223

9. Pantothenate kinase
   ATP + (R)-Pantothenate -> D-4'-Phosphopantothenate + ADP + H+  (cytosol)
   Genes: k141_23_178

10. Phosphopantothenate-cysteine ligase
   D-4'-Phosphopantothenate + CTP + L-Cysteine -> N-((R)-4-Phosphopantothenoyl)-L-cysteine + CMP + Diphosphate + H+  (cytosol)
   Genes: k141_63_23

11. Pyridoxal kinase
   ATP + Pyridoxal -> ADP + Pyridoxal 5'-phosphate + H+  (cytosol)
   Genes: k141_57_63

12. Riboflavin synthase
   4-(1-D-Ribitylamino)-5-aminouracil + 3,4-dihydroxy-2-butanone 4-phosphate -> 6,7-Dimethyl-8-(1-D-ribityl)lumazine + 2 H2O + Phosphate  (cytosol)
   Genes: k141_56_199

13. Staphyloferrin A Mediated Iron Acquisition
   Fe2+ + Staphyloferrin A <-> Iron bound extracellular staphyloferrin A  (extracellular space)
   Genes: k141_85_16

14. Staphyloferrin B Mediated Iron Acquisition
   Fe2+ + Staphyloferrin B <-> Iron bound extracellular staphyloferrin B  (extracellular space)
   Genes: k141_85_16

15. Superoxide dismutase
   2 Superoxide anion + 2 H+ -> Hydrogen peroxide + O2  (cytosol)
   Genes: k141_64_51

16. Hydrogen peroxide reductase (thioredoxin), EC 1.11.1.15, 1.11.1.16
   Hydrogen peroxide + Reduced thioredoxin -> 2 H2O + Oxidized thioredoxin  (cytosol)
   Genes: k141_37_88 or k141_40_102 or k141_89_77 or (k141_23_49 and k141_40_102) or (k141_23_49 and k141_89_77) or (k141_37_88 and k141_40_102) or (k141_37_88 and k141_89_77) or (k141_37_87 and k141_37_88 and k141_40_102)

17. Thiazole phosphate synthesis
   ATP + L-Cysteine + 1-deoxy-D-xylulose 5-phosphate + L-Tyrosine -> 4-Hydroxy-benzyl alcohol + 4-Methyl-5-(2-phosphoethyl)-thiazole + L-Alanine + AMP + CO2 + H2O + Diphosphate + H+  (cytosol)
   Genes: k141_61_155

18. Glycine-cleavage complex
   GcvH N6-(lipoyl)lysine + Glycine + H+ -> CO2 + S-Aminomethyldihydrolipoylprotein (gcvH)  (cytosol)
   Genes: k141_30_42 and k141_93_110

19. Glycine cleavage complex
   S-Aminomethyldihydrolipoylprotein (gcvH) + 5,6,7,8-Tetrahydrofolate -> Dihydrolipolprotein (gcvH) + 5,10-Methylenetetrahydrofolate + Ammonium  (cytosol)
   Genes: k141_89_117 and k141_93_110

20. Glycine-cleavage complex
   Dihydrolipolprotein (gcvH) + NAD+ <-> GcvH N6-(lipoyl)lysine + H+ + NADH  (cytosol)
   Genes: k141_85_13 and k141_93_110

Genes: k141_15_6, k141_23_62, k141_30_42, k141_93_110, k141_89_117, k141_85_13, k141_5_13, k141_56_19, k141_20_34, k141_89_146, k141_56_223, k141_23_178, k141_63_23, k141_57_63, k141_56_199, k141_85_16, k141_64_51, k141_37_88, k141_40_102, k141_89_77, k141_23_49, k141_37_87, k141_61_155